Pathway: Biosynthesis of cofactors - Azoarcus sp. DD4 (part 1 of 2)
KEGG pathway azr01240
Organism: Azoarcus sp. DD4 (Prokaryotes > Bacteria > Betaproteobacteria > Azoarcus)
Genes are placed on KEGG's reference pathway by orthology. The organism may not use every step.
Class: Pathway map

Heme biosynthesis, plants and bacteria, glutamate => heme (module M00121, complete in this genome):
1) L-Glutamate => L-Glutamyl-tRNA(Glu). tRNA(Glu) + L-Glutamate + ATP <=> L-Glutamyl-tRNA(Glu) + Diphosphate + AMP (R05578, EC 6.1.1.17). Catalysed by glutamyl-tRNA synthetase: CJ010_09140.
2) L-Glutamyl-tRNA(Glu) => (S)-4-Amino-5-oxopentanoate. L-Glutamyl-tRNA(Glu) + NADPH + H+ <=> (S)-4-Amino-5-oxopentanoate + tRNA(Glu) + NADP+ (R04109, EC 1.2.1.70). Catalysed by glutamyl-tRNA reductase: CJ010_05945.
3) (S)-4-Amino-5-oxopentanoate => 5-Aminolevulinate. 5-Aminolevulinate <=> (S)-4-Amino-5-oxopentanoate (R02272, EC 5.4.3.8). Catalysed by glutamate-1-semialdehyde 2,1-aminomutase: hemL (CJ010_21000).
4) 5-Aminolevulinate => Porphobilinogen. 2 5-Aminolevulinate <=> Porphobilinogen + 2 H2O (R00036, EC 4.2.1.24). Catalysed by porphobilinogen synthase: CJ010_17695.
5) Porphobilinogen => Hydroxymethylbilane. 4 Porphobilinogen + H2O <=> Hydroxymethylbilane + 4 Ammonia (R00084, EC 2.5.1.61). Catalysed by hydroxymethylbilane synthase: CJ010_06015.
6) Hydroxymethylbilane => Uroporphyrinogen III. Hydroxymethylbilane <=> Uroporphyrinogen III + H2O (R03165, EC 4.2.1.75). Catalysed by uroporphyrinogen-III synthase: CJ010_06020.
7) Uroporphyrinogen III => Coproporphyrinogen III. Uroporphyrinogen III <=> Coproporphyrinogen III + 4 CO2 (R03197, EC 4.1.1.37). Catalysed by uroporphyrinogen decarboxylase: CJ010_24940.
8) Coproporphyrinogen III => Protoporphyrinogen IX. Coproporphyrinogen III + Oxygen <=> Protoporphyrinogen IX + 2 CO2 + 2 H2O (R03220, EC 1.3.3.3). Catalysed by coproporphyrinogen III oxidase: CJ010_18140. Alternatively: Coproporphyrinogen III + 2 S-Adenosyl-L-methionine <=> Protoporphyrinogen IX + 2 CO2 + 2 L-Methionine + 2 5'-Deoxyadenosine (R06895, EC 1.3.98.3). Catalysed by oxygen-independent coproporphyrinogen III oxidase: hemN (CJ010_08480).
9) Protoporphyrinogen IX => Protoporphyrin. Protoporphyrinogen IX + 3 Acceptor <=> Protoporphyrin + 3 Reduced acceptor (R12605, EC 1.3.99.-). Catalysed by protoporphyrinogen IX oxidase: CJ010_21200.
10) Protoporphyrin => Heme. Protoporphyrin + Fe2+ <=> Heme + 2 H+ (R00310, EC 4.98.1.1). Catalysed by protoporphyrin/coproporphyrin ferrochelatase: CJ010_16300.

Cobalamin biosynthesis, cobyrinate a,c-diamide => cobalamin (module M00122, complete in this genome):
1) Cob(II)yrinate a,c diamide => Adenosyl cobyrinate a,c diamide. 2 ATP + 2 Cob(II)yrinate a,c diamide + [Reduced NADPH---hemoprotein reductase] <=> 2 Triphosphate + 2 Adenosyl cobyrinate a,c diamide + [Oxidized NADPH---hemoprotein reductase] (R12184, EC 2.5.1.17). Catalysed by cob(I)alamin adenosyltransferase: CJ010_17495; cob(I)alamin adenosyltransferase: cobO (CJ010_21525).
2) Adenosyl cobyrinate a,c diamide => Adenosyl cobyrinate hexaamide. Adenosyl cobyrinate a,c diamide + 4 L-Glutamine + 4 ATP + 4 H2O <=> Adenosyl cobyrinate hexaamide + 4 L-Glutamate + 4 Orthophosphate + 4 ADP (R05225, EC 6.3.5.10). Catalysed by adenosylcobyric acid synthase: CJ010_21310.
3) Adenosyl cobyrinate hexaamide => Adenosyl cobinamide. ATP + Adenosyl cobyrinate hexaamide + (R)-1-Aminopropan-2-ol <=> ADP + Orthophosphate + Adenosyl cobinamide (R07302, EC 6.3.1.10). Catalysed by cobalamin biosynthesis protein CobC: CJ010_21320; adenosylcobinamide-phosphate synthase: CJ010_13775, CJ010_21315.
4) Adenosyl cobinamide => Adenosyl cobinamide phosphate. Adenosyl cobinamide + ATP <=> Adenosyl cobinamide phosphate + ADP (R05221, EC 2.7.1.156). Catalysed by adenosylcobinamide kinase / adenosylcobinamide-phosphate guanylyltransferase: CJ010_21545. Alternatively: Adenosyl cobinamide + GTP <=> Adenosyl cobinamide phosphate + GDP (R06558, EC 2.7.1.156). Catalysed by adenosylcobinamide kinase / adenosylcobinamide-phosphate guanylyltransferase: CJ010_21545.
- Alternative to steps 3-4: Adenosyl cobyrinate hexaamide => Adenosyl cobinamide phosphate. Adenosyl cobyrinate hexaamide + D-1-Aminopropan-2-ol O-phosphate + ATP <=> Adenosyl cobinamide phosphate + ADP + Orthophosphate (R06529, EC 6.3.1.10). Catalysed by cobalamin biosynthesis protein CobC: CJ010_21320; adenosylcobinamide-phosphate synthase: CJ010_13775, CJ010_21315.
5) Adenosyl cobinamide phosphate => Adenosine-GDP-cobinamide. Adenosyl cobinamide phosphate + GTP <=> Adenosine-GDP-cobinamide + Diphosphate (R05222, EC 2.7.7.62). Catalysed by adenosylcobinamide kinase / adenosylcobinamide-phosphate guanylyltransferase: CJ010_21545.
6) New starting compound: Dimethylbenzimidazole => N1-(5-Phospho-alpha-D-ribosyl)-5,6-dimethylbenzimidazole. Nicotinate D-ribonucleotide + Dimethylbenzimidazole <=> Nicotinate + N1-(5-Phospho-alpha-D-ribosyl)-5,6-dimethylbenzimidazole + H+ (R04148, EC 2.4.2.21). Catalysed by nicotinate-nucleotide--dimethylbenzimidazole phosphoribosyltransferase: cobT (CJ010_21560).
7) N1-(5-Phospho-alpha-D-ribosyl)-5,6-dimethylbenzimidazole => alpha-Ribazole. N1-(5-Phospho-alpha-D-ribosyl)-5,6-dimethylbenzimidazole + H2O <=> alpha-Ribazole + Orthophosphate (R04594, EC 3.1.3.73). Catalysed by alpha-ribazole phosphatase: CJ010_21570.
8) Adenosine-GDP-cobinamide + alpha-Ribazole => Cobamide coenzyme. Cobamide coenzyme + GMP <=> Adenosine-GDP-cobinamide + alpha-Ribazole (R05223, EC 2.7.8.26). Catalysed by adenosylcobinamide-GDP ribazoletransferase: CJ010_21565.

Pimeloyl-ACP biosynthesis, BioC-BioH pathway, malonyl-ACP => pimeloyl-ACP (module M00572, complete in this genome):
1) Malonyl-[acyl-carrier protein] => Malonyl-[acp] methyl ester. S-Adenosyl-L-methionine + Malonyl-[acyl-carrier protein] <=> S-Adenosyl-L-homocysteine + Malonyl-[acp] methyl ester (R09543, EC 2.1.1.197). Catalysed by malonyl-CoA O-methyltransferase: CJ010_12420, CJ010_17680.
2) Malonyl-[acp] methyl ester => 3-Ketoglutaryl-[acp] methyl ester. Malonyl-[acp] methyl ester + Malonyl-[acyl-carrier protein] <=> 3-Ketoglutaryl-[acp] methyl ester + CO2 + Acyl-carrier protein (R10115, EC 2.3.1.179, 2.3.1.41). Catalysed by 3-oxoacyl-[acyl-carrier-protein] synthase I: CJ010_01785, CJ010_24395, CJ010_24555; 3-oxoacyl-[acyl-carrier-protein] synthase II: fabF (CJ010_10000).
3) 3-Ketoglutaryl-[acp] methyl ester => 3-Hydroxyglutaryl-[acp] methyl ester. 3-Ketoglutaryl-[acp] methyl ester + NADPH + H+ <=> 3-Hydroxyglutaryl-[acp] methyl ester + NADP+ (R10116, EC 1.1.1.100). Catalysed by 3-oxoacyl-[acyl-carrier protein] reductase: CJ010_02150, fabG (CJ010_09990), CJ010_22165, CJ010_24570.
4) 3-Hydroxyglutaryl-[acp] methyl ester => Enoylglutaryl-[acp] methyl ester. 3-Hydroxyglutaryl-[acp] methyl ester <=> Enoylglutaryl-[acp] methyl ester + H2O (R10117, EC 4.2.1.59). Catalysed by 3-hydroxyacyl-[acyl-carrier-protein] dehydratase: fabZ (CJ010_12455).
5) Enoylglutaryl-[acp] methyl ester => Glutaryl-[acp] methyl ester. Enoylglutaryl-[acp] methyl ester + NADPH + H+ <=> Glutaryl-[acp] methyl ester + NADP+ (R10118, EC 1.3.1.10). Catalysed by enoyl-[acyl-carrier protein] reductase I: CJ010_09605, CJ010_13555.
6) Glutaryl-[acp] methyl ester => 3-Ketopimeloyl-[acp] methyl ester. Glutaryl-[acp] methyl ester + Malonyl-[acyl-carrier protein] <=> 3-Ketopimeloyl-[acp] methyl ester + CO2 + Acyl-carrier protein (R10119, EC 2.3.1.179, 2.3.1.41). Catalysed by 3-oxoacyl-[acyl-carrier-protein] synthase I: CJ010_01785, CJ010_24395, CJ010_24555; 3-oxoacyl-[acyl-carrier-protein] synthase II: fabF.
7) 3-Ketopimeloyl-[acp] methyl ester => 3-Hydroxypimeloyl-[acp] methyl ester. 3-Ketopimeloyl-[acp] methyl ester + NADPH + H+ <=> 3-Hydroxypimeloyl-[acp] methyl ester + NADP+ (R10120, EC 1.1.1.100). Catalysed by 3-oxoacyl-[acyl-carrier protein] reductase: CJ010_02150, fabG, CJ010_22165, CJ010_24570.
8) 3-Hydroxypimeloyl-[acp] methyl ester => Enoylpimeloyl-[acp] methyl ester. 3-Hydroxypimeloyl-[acp] methyl ester <=> Enoylpimeloyl-[acp] methyl ester + H2O (R10121, EC 4.2.1.59). Catalysed by 3-hydroxyacyl-[acyl-carrier-protein] dehydratase: fabZ.
9) Enoylpimeloyl-[acp] methyl ester => Pimeloyl-[acyl-carrier protein] methyl ester. Enoylpimeloyl-[acp] methyl ester + NADPH + H+ <=> Pimeloyl-[acyl-carrier protein] methyl ester + NADP+ (R10122, EC 1.3.1.10). Catalysed by enoyl-[acyl-carrier protein] reductase I: CJ010_09605, CJ010_13555.
10) Pimeloyl-[acyl-carrier protein] methyl ester => Pimeloyl-[acyl-carrier protein]. Pimeloyl-[acyl-carrier protein] methyl ester + H2O <=> Pimeloyl-[acyl-carrier protein] + Methanol (R09725, EC 3.1.1.85). Catalysed by pimeloyl-[acyl-carrier protein] methyl ester esterase: CJ010_12415.

Ubiquinone biosynthesis, prokaryotes, chorismate (+ polyprenyl-PP) => ubiquinol (module M00117, complete in this genome):
1) Chorismate <=> 4-Hydroxybenzoate. 4-Hydroxybenzoate + Pyruvate <=> Chorismate (R01302, EC 4.1.3.40). Catalysed by chorismate lyase: CJ010_03260; chorismate lyase / 3-hydroxybenzoate synthase: CJ010_24600.
2) 4-Hydroxybenzoate + all-trans-Polyprenyl diphosphate => 4-Hydroxy-3-polyprenylbenzoate. all-trans-Polyprenyl diphosphate + 4-Hydroxybenzoate <=> 4-Hydroxy-3-polyprenylbenzoate + Diphosphate (R05000, EC 2.5.1.39). Catalysed by 4-hydroxybenzoate polyprenyltransferase: CJ010_03265.
3) 4-Hydroxy-3-polyprenylbenzoate => 2-Polyprenylphenol. 2-Polyprenylphenol + CO2 <=> 4-Hydroxy-3-polyprenylbenzoate (R04985, EC 4.1.1.98). Catalysed by 4-hydroxy-3-polyprenylbenzoate decarboxylase: CJ010_22385; flavin prenyltransferase: CJ010_24040.
4) 2-Polyprenylphenol => 2-Polyprenyl-6-hydroxyphenol. 2-Polyprenylphenol + NADPH + H+ + Oxygen <=> 2-Polyprenyl-6-hydroxyphenol + NADP+ + H2O (R08768, EC 1.14.13.240). Catalysed by 2-polyprenylphenol 6-hydroxylase: CJ010_04525.
5) 2-Polyprenyl-6-hydroxyphenol => 2-Polyprenyl-6-methoxyphenol. 2-Polyprenyl-6-hydroxyphenol + S-Adenosyl-L-methionine <=> 2-Polyprenyl-6-methoxyphenol + S-Adenosyl-L-homocysteine (R08769, EC 2.1.1.222). Catalysed by 2-polyprenyl-6-hydroxyphenyl methylase / 3-demethylubiquinone-9 3-methyltransferase: CJ010_16330.
6) 2-Polyprenyl-6-methoxyphenol => 2-Methoxy-6-all-trans-polyprenyl-1,4-benzoquinol. 2-Polyprenyl-6-methoxyphenol + Oxygen <=> 2-Methoxy-6-all-trans-polyprenyl-1,4-benzoquinol + H2O (R12658, EC 1.14.13.-). Catalysed by 2-octaprenyl-6-methoxyphenol hydroxylase: CJ010_18115.
7) 2-Methoxy-6-all-trans-polyprenyl-1,4-benzoquinol => 5-Methoxy-2-methyl-3-(all-trans-polyprenyl)benzene-1,4-diol. S-Adenosyl-L-methionine + 2-Methoxy-6-all-trans-polyprenyl-1,4-benzoquinol <=> S-Adenosyl-L-homocysteine + 5-Methoxy-2-methyl-3-(all-trans-polyprenyl)benzene-1,4-diol (R09737, EC 2.1.1.201). Catalysed by demethylmenaquinone methyltransferase / 2-methoxy-6-polyprenyl-1,4-benzoquinol methylase: CJ010_01105, CJ010_24740.
8) 5-Methoxy-2-methyl-3-(all-trans-polyprenyl)benzene-1,4-diol => 3-Demethylubiquinol. 5-Methoxy-2-methyl-3-(all-trans-polyprenyl)benzene-1,4-diol + Reduced acceptor + Oxygen <=> 3-Demethylubiquinol + Acceptor + H2O (R12067, EC 1.14.99.60). Catalysed by 3-demethoxyubiquinol 3-hydroxylase: CJ010_17375.
9) 3-Demethylubiquinol => Ubiquinol. S-Adenosyl-L-methionine + 3-Demethylubiquinol <=> S-Adenosyl-L-homocysteine + Ubiquinol (R12657, EC 2.1.1.64). Catalysed by 2-polyprenyl-6-hydroxyphenyl methylase / 3-demethylubiquinone-9 3-methyltransferase: CJ010_16330.

Ubiquinone biosynthesis, O2-independent, prokaryotes, chorismate (+ polyprenyl-PP) => ubiquinol (module M00989, complete in this genome):
1) Chorismate <=> 4-Hydroxybenzoate. Reaction R01302 (CJ010_03260, CJ010_24600), as in step 1 of module M00117.
2) 4-Hydroxybenzoate + all-trans-Polyprenyl diphosphate => 4-Hydroxy-3-polyprenylbenzoate. Reaction R05000 (CJ010_03265), as in step 2 of module M00117.
3) 4-Hydroxy-3-polyprenylbenzoate => 2-Polyprenylphenol. Reaction R04985 (CJ010_22385, CJ010_24040), as in step 3 of module M00117.
4) 2-Polyprenylphenol => 2-Polyprenyl-6-hydroxyphenol. 2-Polyprenylphenol + Prephenate + Acceptor <=> 2-Polyprenyl-6-hydroxyphenol + Phenylpyruvate + CO2 + Reduced acceptor (R13439, EC 1.97.1.15). Catalysed by 2-(all-trans-polyprenyl)phenol 6-hydroxylase (prephenate) UbiU: CJ010_02425; 2-(all-trans-polyprenyl)phenol 6-hydroxylase (prephenate) UbiV: CJ010_02420.
5) 2-Polyprenyl-6-hydroxyphenol => 2-Polyprenyl-6-methoxyphenol. Reaction R08769 (CJ010_16330), as in step 5 of module M00117.
6) 2-Polyprenyl-6-methoxyphenol => 2-Methoxy-6-all-trans-polyprenyl-1,4-benzoquinol. 2-Polyprenyl-6-methoxyphenol + Prephenate + Acceptor <=> 2-Methoxy-6-all-trans-polyprenyl-1,4-benzoquinol + Phenylpyruvate + CO2 + Reduced acceptor (R13440, EC 1.97.1.15). Catalysed by 2-(all-trans-polyprenyl)phenol 6-hydroxylase (prephenate) UbiU: CJ010_02425; 2-(all-trans-polyprenyl)phenol 6-hydroxylase (prephenate) UbiV: CJ010_02420.
7) 2-Methoxy-6-all-trans-polyprenyl-1,4-benzoquinol => 5-Methoxy-2-methyl-3-(all-trans-polyprenyl)benzene-1,4-diol. Reaction R09737 (CJ010_01105, CJ010_24740), as in step 7 of module M00117.
8) 5-Methoxy-2-methyl-3-(all-trans-polyprenyl)benzene-1,4-diol => 3-Demethylubiquinol. 5-Methoxy-2-methyl-3-(all-trans-polyprenyl)benzene-1,4-diol + Prephenate + Acceptor <=> 3-Demethylubiquinol + Phenylpyruvate + CO2 + Reduced acceptor (R13441, EC 1.97.1.15). Catalysed by 2-(all-trans-polyprenyl)phenol 6-hydroxylase (prephenate) UbiU: CJ010_02425; 2-(all-trans-polyprenyl)phenol 6-hydroxylase (prephenate) UbiV: CJ010_02420.
9) 3-Demethylubiquinol => Ubiquinol. Reaction R12657 (CJ010_16330), as in step 9 of module M00117.

Tetrahydrofolate biosynthesis, GTP => THF (module M00126, complete in this genome):
1) GTP => Formamidopyrimidine nucleoside triphosphate. GTP + H2O <=> Formamidopyrimidine nucleoside triphosphate (R00428, EC 3.5.4.16). Catalysed by GTP cyclohydrolase IA: CJ010_13570; GTP cyclohydrolase IB: CJ010_07375.
2) Formamidopyrimidine nucleoside triphosphate => 2,5-Diaminopyrimidine nucleoside triphosphate. Formamidopyrimidine nucleoside triphosphate + H2O <=> 2,5-Diaminopyrimidine nucleoside triphosphate + Formate (R05046, EC 3.5.4.16). Catalysed by GTP cyclohydrolase IA: CJ010_13570; GTP cyclohydrolase IB: CJ010_07375.
3) 2,5-Diaminopyrimidine nucleoside triphosphate <=> 2,5-Diamino-6-(5'-triphosphoryl-3',4'-trihydroxy-2'-oxopentyl)-amino-4-oxopyrimidine (R05048, EC 3.5.4.16). Catalysed by GTP cyclohydrolase IA: CJ010_13570; GTP cyclohydrolase IB: CJ010_07375.
4) 2,5-Diamino-6-(5'-triphosphoryl-3',4'-trihydroxy-2'-oxopentyl)-amino-4-oxopyrimidine => 7,8-Dihydroneopterin 3'-triphosphate. 7,8-Dihydroneopterin 3'-triphosphate + H2O <=> 2,5-Diamino-6-(5'-triphosphoryl-3',4'-trihydroxy-2'-oxopentyl)-amino-4-oxopyrimidine (R04639, EC 3.5.4.16). Catalysed by GTP cyclohydrolase IA: CJ010_13570; GTP cyclohydrolase IB: CJ010_07375.
5) 7,8-Dihydroneopterin 3'-triphosphate => Dihydroneopterin phosphate. Reaction R04638. No gene is listed for this step.
6) Dihydroneopterin phosphate => 7,8-Dihydroneopterin. Reaction R04621. No gene is listed for this step.
- Alternative to steps 5-6: 7,8-Dihydroneopterin 3'-triphosphate => 7,8-Dihydroneopterin. 7,8-Dihydroneopterin 3'-triphosphate + 3 H2O <=> 7,8-Dihydroneopterin + 3 Orthophosphate (R04620, EC 3.1.3.1). Catalysed by alkaline phosphatase: CJ010_24250.
7) 7,8-Dihydroneopterin => 6-(Hydroxymethyl)-7,8-dihydropterin. 7,8-Dihydroneopterin <=> Glycolaldehyde + 6-(Hydroxymethyl)-7,8-dihydropterin (R03504, EC 4.1.2.25). Catalysed by 7,8-dihydroneopterin aldolase/epimerase/oxygenase: CJ010_19825.
8) 6-(Hydroxymethyl)-7,8-dihydropterin => 6-Hydroxymethyl-7,8-dihydropterin diphosphate. ATP + 6-(Hydroxymethyl)-7,8-dihydropterin <=> AMP + 6-Hydroxymethyl-7,8-dihydropterin diphosphate (R03503, EC 2.7.6.3). Catalysed by 2-amino-4-hydroxy-6-hydroxymethyldihydropteridine diphosphokinase: folK (CJ010_19385).
9) From the product of step 7: 6-(Hydroxymethyl)-7,8-dihydropterin => Dihydropteroate. 6-(Hydroxymethyl)-7,8-dihydropterin + 4-Aminobenzoate <=> Dihydropteroate + H2O (R03066, EC 2.5.1.15). Catalysed by dihydropteroate synthase: folP (CJ010_08665).
10) From the product of step 8: 6-Hydroxymethyl-7,8-dihydropterin diphosphate => Dihydropteroate. 6-Hydroxymethyl-7,8-dihydropterin diphosphate + 4-Aminobenzoate <=> Diphosphate + Dihydropteroate (R03067, EC 2.5.1.15). Catalysed by dihydropteroate synthase: folP.
11) Dihydropteroate => Dihydrofolate. ATP + Dihydropteroate + L-Glutamate <=> ADP + Orthophosphate + Dihydrofolate (R02237, EC 6.3.2.12, 6.3.2.17). Catalysed by dihydrofolate synthase / folylpolyglutamate synthase: CJ010_06350.
12) Dihydrofolate <=> Tetrahydrofolate. Tetrahydrofolate + NAD+ <=> Dihydrofolate + NADH + H+ (R00936, EC 1.5.1.3). Catalysed by dihydrofolate reductase: CJ010_19705. Alternatively: Tetrahydrofolate + NADP+ <=> Dihydrofolate + NADPH + H+ (R00939, EC 1.5.1.3). Catalysed by dihydrofolate reductase: CJ010_19705.

Pyrimidine ribonucleotide biosynthesis, UMP => UDP/UTP,CDP/CTP (module M00052, complete in this genome):
1) UMP <=> UDP. ATP + UMP <=> ADP + UDP (R00158, EC 2.7.4.22). Catalysed by uridylate kinase: CJ010_12500.
2) UDP <=> UTP. ATP + UDP <=> ADP + UTP (R00156, EC 2.7.4.6). Catalysed by nucleoside-diphosphate kinase: CJ010_05535.
3) UTP => CTP. ATP + UTP + Ammonia <=> ADP + Orthophosphate + CTP (R00571, EC 6.3.4.2). Catalysed by CTP synthase: pyrG (CJ010_13635). Alternatively: ATP + UTP + L-Glutamine + H2O <=> ADP + Orthophosphate + CTP + L-Glutamate (R00573, EC 6.3.4.2). Catalysed by CTP synthase: pyrG.
4) CTP <=> CDP. ATP + CDP <=> ADP + CTP (R00570, EC 2.7.4.6). Catalysed by nucleoside-diphosphate kinase: CJ010_05535.

NAD biosynthesis, aspartate => quinolinate => NAD (module M00115, complete in this genome):
1) L-Aspartate => Iminoaspartate. L-Aspartate + Oxygen <=> Iminoaspartate + Hydrogen peroxide (R00481, EC 1.4.3.16). Catalysed by L-aspartate oxidase: CJ010_10010.
2) Iminoaspartate => Quinolinate. Quinolinate + 2 H2O + Orthophosphate <=> Iminoaspartate + Glycerone phosphate (R04292, EC 2.5.1.72). Catalysed by quinolinate synthase: CJ010_04605.
3) Quinolinate => Nicotinate D-ribonucleotide. Nicotinate D-ribonucleotide + Diphosphate + CO2 <=> Quinolinate + 5-Phospho-alpha-D-ribose 1-diphosphate (R03348, EC 2.4.2.19). Catalysed by nicotinate-nucleotide pyrophosphorylase (carboxylating): CJ010_13285.
4) Nicotinate D-ribonucleotide => Deamino-NAD+. ATP + Nicotinate D-ribonucleotide <=> Diphosphate + Deamino-NAD+ (R03005, EC 2.7.7.18). Catalysed by nicotinate-nucleotide adenylyltransferase: CJ010_21845.
5) Deamino-NAD+ => NAD+. ATP + Deamino-NAD+ + L-Glutamine + H2O <=> AMP + Diphosphate + NAD+ + L-Glutamate (R00257, EC 6.3.5.1). Catalysed by NAD+ synthase (glutamine-hydrolysing): CJ010_08520.

Coenzyme A biosynthesis, pantothenate => CoA (module M00120, complete in this genome):
1) Pantothenate => D-4'-Phosphopantothenate. ATP + Pantothenate <=> ADP + D-4'-Phosphopantothenate (R03018, EC 2.7.1.33). Catalysed by type III pantothenate kinase: CJ010_04570.
2) D-4'-Phosphopantothenate => (R)-4'-Phosphopantothenoyl-L-cysteine. CTP + D-4'-Phosphopantothenate + L-Cysteine <=> CMP + Diphosphate + (R)-4'-Phosphopantothenoyl-L-cysteine (R04231, EC 6.3.2.5). Catalysed by phosphopantothenoylcysteine decarboxylase / phosphopantothenate---cysteine ligase: coaBC (CJ010_06825).
3) (R)-4'-Phosphopantothenoyl-L-cysteine => Pantetheine 4'-phosphate. (R)-4'-Phosphopantothenoyl-L-cysteine <=> Pantetheine 4'-phosphate + CO2 (R03269, EC 4.1.1.36). Catalysed by phosphopantothenoylcysteine decarboxylase / phosphopantothenate---cysteine ligase: coaBC.
4) Pantetheine 4'-phosphate => Dephospho-CoA. ATP + Pantetheine 4'-phosphate <=> Diphosphate + Dephospho-CoA (R03035, EC 2.7.7.3). Catalysed by pantetheine-phosphate adenylyltransferase: CJ010_04715.
5) Dephospho-CoA => CoA. ATP + Dephospho-CoA <=> ADP + CoA (R00130, EC 2.7.1.24). Catalysed by dephospho-CoA kinase: CJ010_04560.

Biotin biosynthesis, pimeloyl-ACP/CoA => biotin (module M00123, complete in this genome):
1) Pimeloyl-[acyl-carrier protein] => 8-Amino-7-oxononanoate. Pimeloyl-[acyl-carrier protein] + L-Alanine <=> 8-Amino-7-oxononanoate + Acyl-carrier protein + CO2 (R10124, EC 2.3.1.47). Catalysed by 8-amino-7-oxononanoate synthase: bioF (CJ010_12410).
2) New starting compound: Pimeloyl-CoA => 8-Amino-7-oxononanoate. Pimeloyl-CoA + L-Alanine <=> 8-Amino-7-oxononanoate + CoA + CO2 (R03210, EC 2.3.1.47). Catalysed by 8-amino-7-oxononanoate synthase: bioF.
3) 8-Amino-7-oxononanoate => 7,8-Diaminononanoate. S-Adenosyl-L-methionine + 8-Amino-7-oxononanoate <=> S-Adenosyl-4-methylthio-2-oxobutanoate + 7,8-Diaminononanoate (R03231, EC 2.6.1.62). Catalysed by adenosylmethionine---8-amino-7-oxononanoate aminotransferase: CJ010_12405.
4) 7,8-Diaminononanoate => Dethiobiotin. ATP + 7,8-Diaminononanoate + CO2 <=> ADP + Orthophosphate + Dethiobiotin (R03182, EC 6.3.3.3). Catalysed by dethiobiotin synthetase: bioD (CJ010_12425).
5) Dethiobiotin => Biotin. Dethiobiotin + Sulfur donor + 2 S-Adenosyl-L-methionine + 2 e- + 2 H+ <=> Biotin + 2 L-Methionine + 2 5'-Deoxyadenosine (R01078, EC 2.8.1.6). Catalysed by biotin synthase: bioB (CJ010_17675).

Molybdenum cofactor biosynthesis, GTP => molybdenum cofactor (module M00880, complete in this genome):
1) GTP => (8S)-3',8-Cyclo-7,8-dihydroguanosine 5'-triphosphate. GTP + S-Adenosyl-L-methionine + Reduced acceptor <=> (8S)-3',8-Cyclo-7,8-dihydroguanosine 5'-triphosphate + 5'-Deoxyadenosine + L-Methionine + Acceptor (R09394, EC 4.1.99.22). Catalysed by GTP 3',8-cyclase: moaA (CJ010_09890).
2) (8S)-3',8-Cyclo-7,8-dihydroguanosine 5'-triphosphate => Precursor Z. (8S)-3',8-Cyclo-7,8-dihydroguanosine 5'-triphosphate + H2O <=> Precursor Z + Diphosphate (R11372, EC 4.6.1.17). Catalysed by cyclic pyranopterin monophosphate synthase: moaC (CJ010_18265).
3) Precursor Z => Molybdopterin. Precursor Z + 2 Thiocarboxy-[sulfur-carrier protein] <=> Molybdopterin + 2 Sulfur-carrier protein (R09395, EC 2.8.1.12). Catalysed by molybdopterin synthase catalytic subunit: CJ010_09580.
4) Molybdopterin => Adenylated molybdopterin. ATP + Molybdopterin <=> Diphosphate + Adenylated molybdopterin (R09726, EC 2.7.7.75). Catalysed by molybdopterin adenylyltransferase: CJ010_17550.
5) Adenylated molybdopterin => Molybdoenzyme molybdenum cofactor. Adenylated molybdopterin + Molybdate <=> Molybdoenzyme molybdenum cofactor + AMP + H2O (R09735, EC 2.10.1.1). Catalysed by molybdopterin molybdotransferase: CJ010_09570, CJ010_17715.

Adenine ribonucleotide biosynthesis, IMP => ADP,ATP (module M00049, complete in this genome):
1) IMP => N6-(1,2-Dicarboxyethyl)-AMP. GTP + IMP + L-Aspartate <=> GDP + Orthophosphate + N6-(1,2-Dicarboxyethyl)-AMP (R01135, EC 6.3.4.4). Catalysed by adenylosuccinate synthase: CJ010_05610.
2) N6-(1,2-Dicarboxyethyl)-AMP => AMP. N6-(1,2-Dicarboxyethyl)-AMP <=> Fumarate + AMP (R01083, EC 4.3.2.2). Catalysed by adenylosuccinate lyase: CJ010_05420.
3) AMP => ADP. ATP + AMP <=> 2 ADP (R00127, EC 2.7.4.3). Catalysed by adenylate kinase: CJ010_09110.
4) ADP => ATP. ATP + NDP <=> ADP + Nucleoside triphosphate (R00331, EC 2.7.4.6). Catalysed by nucleoside-diphosphate kinase: CJ010_05535.

Lipoic acid biosynthesis, plants and bacteria, octanoyl-ACP => dihydrolipoyl-E2/H (module M00881, complete in this genome):
1) Octanoyl-[acp] => [Lipoyl-carrier protein E2]-N6-octanoyl-L-lysine. Octanoyl-[acp] + Lipoyl-carrier protein E2 <=> [Lipoyl-carrier protein E2]-N6-octanoyl-L-lysine + Acyl-carrier protein (R12427, EC 2.3.1.181). Catalysed by lipoyl(octanoyl) transferase: CJ010_01210.
2) [Lipoyl-carrier protein E2]-N6-octanoyl-L-lysine => Enzyme N6-(dihydrolipoyl)lysine. [Lipoyl-carrier protein E2]-N6-octanoyl-L-lysine + [Fe-S] cluster scaffold protein carrying a [4Fe-4S]2+ cluster + 2 S-Adenosyl-L-methionine + 2 Reduced [2Fe-2S] ferredoxin + 8 H+ <=> Enzyme N6-(dihydrolipoyl)lysine + [Fe-S] cluster scaffold protein + 2 Hydrogen sulfide + 4 Fe2+ + 2 L-Methionine + 2 5'-Deoxyadenosine + 2 Oxidized [2Fe-2S] ferredoxin (R12423, EC 2.8.1.8). Catalysed by lipoyl synthase: lipA (CJ010_01215).
3) From the substrate of step 1: Octanoyl-[acp] => [Glycine cleavage system H]-N6-octanoyl-L-lysine. Octanoyl-[acp] + Glycine cleavage system H <=> [Glycine cleavage system H]-N6-octanoyl-L-lysine + Acyl-carrier protein (R12428, EC 2.3.1.181). Catalysed by lipoyl(octanoyl) transferase: CJ010_01210.
4) [Glycine cleavage system H]-N6-octanoyl-L-lysine => Dihydrolipoylprotein. [Glycine cleavage system H]-N6-octanoyl-L-lysine + [Fe-S] cluster scaffold protein carrying a [4Fe-4S]2+ cluster + 2 S-Adenosyl-L-methionine + 2 Reduced [2Fe-2S] ferredoxin + 8 H+ <=> Dihydrolipoylprotein + [Fe-S] cluster scaffold protein + 2 Hydrogen sulfide + 4 Fe2+ + 2 L-Methionine + 2 5'-Deoxyadenosine + 2 Oxidized [2Fe-2S] ferredoxin (R12424, EC 2.8.1.8). Catalysed by lipoyl synthase: lipA.

Glutathione biosynthesis, glutamate => glutathione (module M00118, complete in this genome):
1) L-Glutamate => gamma-L-Glutamyl-L-cysteine. ATP + L-Glutamate + L-Cysteine <=> ADP + Orthophosphate + gamma-L-Glutamyl-L-cysteine (R00894, EC 6.3.2.2). Catalysed by glutamate---cysteine ligase: gshA (CJ010_22860).
